Ubiquinone and other terpenoid-quinone biosynthesis - Streptomyces sp. F41
KEGG pathway stfi00130
Organism: Streptomyces sp. F41 (Prokaryotes > Bacteria > Actinomycetota > Streptomyces)
Genes are placed on KEGG's reference pathway by orthology. The organism may not use every step.
Only part of this genome's gene assignments is listed here.
Class: Metabolism > Metabolism of cofactors and vitamins

[Reactions]
  3-[(1-Carboxyvinyl)oxy]benzoate => 6-Amino-6-deoxyfutalosine. S-Adenosyl-L-methionine + 3-[(1-Carboxyvinyl)oxy]benzoate + H2O <=> 6-Amino-6-deoxyfutalosine + L-Methionine + HCO3- (R10667, EC 2.5.1.120). Catalysed by aminodeoxyfutalosine synthase: mqnE (WID27_22300).
  Dehypoxanthine futalosine => Cyclic dehypoxanthine futalosine. Dehypoxanthine futalosine + S-Adenosyl-L-methionine <=> Cyclic dehypoxanthine futalosine + 5'-Deoxyadenosine + L-Methionine (R08588, EC 1.21.98.1). Catalysed by cyclic dehypoxanthinyl futalosine synthase: mqnC (WID27_15315).
